One subsystem of Model Exported from COBRA Toolbox (emilpaulitz/PCM), a genome-scale metabolic model of an organism or community that the file does not name: 3 reactions and 2 genes.

- 7,9,7',9'-tetracis-Lycopene + 8.28144 prot_Q9M9Y8 → Lycopene in the chloroplast. 7,9,7',9'-tetracis-lycopene cis-trans-isomerase (EC 5.2.1.13), encoded by At1g06820. Imported from aragem model, gpr from Uniprot
- 9,15,9'-tricis-zeta-Carotene + 1.42176 prot_Q9SAC0 → 9,9'-dicis-zeta-Carotene in the chloroplast. 9,15,9'-tricis-zeta-carotene cis-trans-isomerase (EC 5.2.1.12), encoded by At1g10830.
- 9,9'-dicis-zeta-Carotene + 1.42176 prot_Q9SAC0 → 9,15,9'-tricis-zeta-Carotene in the chloroplast. 9,15,9'-tricis-zeta-carotene cis-trans-isomerase (reversible) (EC 5.2.1.12), encoded by At1g10830.

Genes: At1g06820, At1g10830

Subsystem: MetaCyc:trans-lycopene biosynthesis II (oxygenic phototrophs and green sulfur bacteria)